metacyc:pyruvate fermentation to isobutanol (engineered) in Pseudomonas putida KT2440
Subsystem of Pseudomonas putida KT2440 merged with RP_model_1_4 (brsynth/rptools), a genome-scale metabolic model of Pseudomonas putida KT2440. It holds 3 reactions and 4 genes.

1. R5B09D07F, EC 4.2.1.9
   (2R)-2,3-dihydroxy-3-methylbutanoate -> H2O + 3-methyl-2-oxobutanoate  (cytoplasm)
   Genes: ILVD_PSEPK
   Rhea 24809, 24810; KEGG R04441; MetaNetX MNXR97358

2. R6F8DFDA3, EC 2.2.1.6
   H(+) + 2 pyruvate -> (2S)-2-acetolactate + CO2  (cytoplasm)
   Genes: Q88DY8_PSEPK and Q88DY9_PSEPK
   Rhea 25249, 25250; KEGG R00226; MetaNetX MNXR95271

3. RE8ED7388, EC 1.1.1.383, 1.1.1.86
   (2R)-2,3-dihydroxy-3-methylbutanoate + NADP(+) <-> H(+) + (2S)-2-acetolactate + NADPH  (cytoplasm)
   Genes: ILVC_PSEPK
   Rhea 22068, 22069; KEGG R04439; MetaNetX MNXR97523